SRR9206445.asm1 (Gibbons-Lab/2021_microbiome_course_data): Fatty Acid Degradation
Organism: an organism or community that the file does not name
6 reactions and 6 genes.
The model file names no subsystems; reactions are grouped by the subsystem or pathway that their identifiers have in BiGG, VMH, KEGG or MetaCyc, so a group may be only a fragment of its pathway.

1. Acyl-CoA dehydrogenase (butanoyl-CoA) (ACOAD1), EC 1.3.1.44, 1.3.1.9, 1.3.99.2
   Crotonoyl-CoA + H+ + NADH -> Butanoyl-CoA + NAD+  (cytosol)
   Genes: k141_74_7

2. Acyl-CoA dehydrogenase (hexanoyl-CoA) (ACOAD2), EC 1.3.1.44
   H+ + Trans-Hex-2-enoyl-CoA + NADH <-> Hexanoyl-CoA (n-C6:0CoA) + NAD+  (cytosol)
   Genes: k141_74_7

3. Acyl-CoA dehydrogenase (octanoyl-CoA) (ACOAD3), EC 1.3.99.3
   NAD+ + Octanoyl-CoA (n-C8:0CoA) <-> H+ + NADH + Trans-Oct-2-enoyl-CoA  (cytosol)
   Genes: k141_74_7

4. Fatty acid  CoA ligase  tetradecanoate (FACOAL140)
   ATP + CoA + Tetradecanoate (n-C14:0) -> AMP + Diphosphate + Tetradecanoyl-CoA (n-C14:0CoA)  (cytosol)
   Genes: k141_134_15 or k141_51_121 or k141_51_91 or k141_91_48

5. Acyl-CoA dehydrogenase (tetradecanoyl-CoA) (ACOAD6), EC 1.3.99.3
   NAD+ + Tetradecanoyl-CoA (n-C14:0CoA) <-> H+ + NADH + Trans-Tetradec-2-enoyl-CoA  (cytosol)
   Genes: k141_74_7

6. HBCH
   (S)-3-Hydroxybutanoyl-CoA + 4 H+ -> Crotonyl-CoA + H2O  (cytosol)
   Genes: k141_62_22